# Cardiolipin Biosynthesis CL(18:2(9Z,12Z)/22:5(4Z,7Z,10Z,13Z,16Z)/20:4(5Z,8Z,11Z,14Z)/22:5(4Z,7Z,10Z,13Z,16Z)) (SMP0094954, PW095975)

Organism: Rattus norvegicus
Category: Metabolic

## Description
Cardiolipin (CL) is an important component of the inner mitochondrial membrane where it constitutes about 20% of the total lipid composition. It is essential for the optimal function of numerous enzymes that are involved in mitochondrial energy metabolism (Wikipedia). Cardiolipin biosynthesis occurs mainly in the mitochondria, but there also exists an alternative synthesis route for CDP-diacylglycerol that takes place in the endoplasmic reticulum. This second route may supplement this pathway. All membrane-localized enzymes are coloured dark green in the image. First, dihydroxyacetone phosphate (or glycerone phosphate) from glycolysis is used by the cytosolic enzyme glycerol-3-phosphate dehydrogenase [NAD(+)] to synthesize sn-glycerol 3-phosphate. Second, the mitochondrial outer membrane enzyme glycerol-3-phosphate acyltransferase esterifies an acyl-group to the sn-1 position of sn-glycerol 3-phosphate to form 1-acyl-sn-glycerol 3-phosphate (lysophosphatidic acid or LPA). Third, the enzyme 1-acyl-sn-glycerol-3-phosphate acyltransferase converts LPA into phosphatidic acid (PA or 1,2-diacyl-sn-glycerol 3-phosphate) by esterifying an acyl-group to the sn-2 position of the glycerol backbone. PA is then transferred to the inner mitochondrial membrane to continue cardiolipin synthesis. Fourth, magnesium-dependent phosphatidate cytidylyltransferase catalyzes the conversion of PA into CDP-diacylglycerol. Fifth, CDP-diacylglycerol--glycerol-3-phosphate 3-phosphatidyltransferase synthesizes phosphatidylglycerophosphate (PGP). Sixth, phosphatidylglycerophosphatase and protein-tyrosine phosphatase dephosphorylates PGP to form phosphatidylglycerol (PG). Last, cardiolipin synthase catalyzes the synthesis of cardiolipin by transferring a phosphatidyl group from a second CDP-diacylglycerol to PG. It requires a divalent metal cation cofactor.

## Proteins
Phosphatidate cytidylyltransferase (Cds2, G3V8W2); Phosphatidylglycerophosphatase and protein-tyrosine phosphatase 1 (Ptpmt1, G3V7B6); CDP-diacylglycerol--glycerol-3-phosphate 3-phosphatidyltransferase (Pgs1, D4A5W8); Cardiolipin synthase (CMP-forming) (Crls1, Q5U2V5); Glycerol-3-phosphate dehydrogenase [NAD(+)] (Gpd1l, D3ZAP9); Glycerol-3-phosphate acyltransferase 2, mitochondrial (Gpat2, D3ZI76); 1-acylglycerol-3-phosphate O-acyltransferase 1

## Metabolites
CDP-DG(18:2(9Z,12Z)/22:5(4Z,7Z,10Z,13Z,16Z)); CDP-DG(20:4(5Z,8Z,11Z,14Z)/22:5(4Z,7Z,10Z,13Z,16Z)); CL(18:2(9Z,12Z)/22:5(4Z,7Z,10Z,13Z,16Z)/20:4(5Z,8Z,11Z,14Z)/22:5(4Z,7Z,10Z,13Z,16Z)); Coenzyme A; Cytidine monophosphate; Cytidine triphosphate; Dihydroxyacetone phosphate; Glycerol 3-phosphate; Hydrogen Ion; LPA(18:2(9Z,12Z)/0:0); Linoleoyl-CoA; NAD; NADH; Osbondoyl-CoA; PA(18:2(9Z,12Z)/22:5(4Z,7Z,10Z,13Z,16Z)); PG(18:2(9Z,12Z)/22:5(4Z,7Z,10Z,13Z,16Z)); PGP(18:2(9Z,12Z)/22:5(4Z,7Z,10Z,13Z,16Z)); Phosphate; Pyrophosphate; Water

## Steps
1. NADH + Dihydroxyacetone phosphate + Hydrogen Ion => NAD + Glycerol 3-phosphate; enzyme: Glycerol-3-phosphate dehydrogenase [NAD(+)], cytoplasmic (Gpd1l)
2. Linoleoyl-CoA + Glycerol 3-phosphate => Coenzyme A + LPA(18:2(9Z,12Z)/0:0); enzyme: Glycerol-3-phosphate acyltransferase 2, mitochondrial (Gpat2)
3. Osbondoyl-CoA + LPA(18:2(9Z,12Z)/0:0) => Coenzyme A + PA(18:2(9Z,12Z)/22:5(4Z,7Z,10Z,13Z,16Z)); enzyme: 1-acylglycerol-3-phosphate O-acyltransferase 1
4. Transport: PA(18:2(9Z,12Z)/22:5(4Z,7Z,10Z,13Z,16Z)) [Mitochondrial Outer Membrane] => PA(18:2(9Z,12Z)/22:5(4Z,7Z,10Z,13Z,16Z)) [Mitochondrial Inner Membrane]
5. PA(18:2(9Z,12Z)/22:5(4Z,7Z,10Z,13Z,16Z)) + Cytidine triphosphate => CDP-DG(18:2(9Z,12Z)/22:5(4Z,7Z,10Z,13Z,16Z)) + Pyrophosphate; enzyme: Phosphatidate cytidylyltransferase (Cds2); EC 2.7.7.41
6. CDP-DG(18:2(9Z,12Z)/22:5(4Z,7Z,10Z,13Z,16Z)) + Glycerol 3-phosphate => Cytidine monophosphate + PGP(18:2(9Z,12Z)/22:5(4Z,7Z,10Z,13Z,16Z)); enzyme: CDP-diacylglycerol--glycerol-3-phosphate 3-phosphatidyltransferase (Pgs1); EC 2.7.8.5
7. Water + PGP(18:2(9Z,12Z)/22:5(4Z,7Z,10Z,13Z,16Z)) => PG(18:2(9Z,12Z)/22:5(4Z,7Z,10Z,13Z,16Z)) + Phosphate; enzyme: Phosphatidylglycerophosphatase and protein-tyrosine phosphatase 1 (Ptpmt1)
8. PG(18:2(9Z,12Z)/22:5(4Z,7Z,10Z,13Z,16Z)) + CDP-DG(20:4(5Z,8Z,11Z,14Z)/22:5(4Z,7Z,10Z,13Z,16Z)) => Cytidine monophosphate + CL(18:2(9Z,12Z)/22:5(4Z,7Z,10Z,13Z,16Z)/20:4(5Z,8Z,11Z,14Z)/22:5(4Z,7Z,10Z,13Z,16Z)); enzyme: Cardiolipin synthase (CMP-forming) (Crls1)

## Linked pathways
Glycolysis via Dihydroxyacetone phosphate